Folate biosynthesis in an organism or community that the file does not name
Subsystem of A. niger genome-scale model (opencobra/cobratoolbox), a genome-scale metabolic model of an organism or community that the file does not name. It holds 12 reactions.

reaction | equation | compartment | EC | gene rule | PMID
85: GTP cyclohydrolase I | GTP + 2 H2O -> 2-Amino-4-hydroxy-6-(erythro-1,2,3-trihydroxypropyl)-dihydropteridine triphosphate + Formate | cytoplasm | 3.5.4.16 | - | -
86: Glycerophosphatase, alkaline phosphatase; nucleoside triphosphatase | 2-Amino-4-hydroxy-6-(erythro-1,2,3-trihydroxypropyl)-dihydropteridine triphosphate -> 2-Amino-4-hydroxy-6-(D-erythro-1,2,3-trihydroxypropyl)-7,8-dihydropteridine + 3 Orthophosphate | cytoplasm | 3.1.3.1 | - | -
87: Dihydroneopterin aldolase | 2-Amino-4-hydroxy-6-(D-erythro-1,2,3-trihydroxypropyl)-7,8-dihydropteridine -> 2-Amino-4-hydroxy-6-hydroxymethyl-7,8-dihydropteridine + Glycolaldehyde | cytoplasm | 4.1.2.25 | - | -
90: 6-Hydroxymethyl-7,8 dihydropterin pyrophosphokinase | 2-Amino-4-hydroxy-6-hydroxymethyl-7,8-dihydropteridine + ATP -> 2-Amino-7,8-dihydro-4-hydroxy-6-(diphosphooxymethyl)pteridine + AMP | cytoplasm | 2.7.6.3 | - | -
93: Dihydropteroate synthase | 2-Amino-7,8-dihydro-4-hydroxy-6-(diphosphooxymethyl)pteridine + 4-Aminobenzoate -> Dihydropteroate + Pyrophosphate | cytoplasm | 2.5.1.15 | - | -
94: Dihydrofolate synthase | ATP + Dihydropteroate + L-Glutamate -> ADP + 7,8-Dihydrofolate + Orthophosphate | cytoplasm | 6.3.2.12 | - | -
95: Dihydrofolate reductase | 7,8-Dihydrofolate + NADPH -> NADP(+) + Tetrahydrofolate | cytoplasm | 1.5.1.5 | - | -
96: Tetrahydrofolylpolyglutamate synthase | ATP + L-Glutamate + Tetrahydrofolate <-> ADP + Orthophosphate + Tetrahydrofolyl-[Glu](n) | cytoplasm | 6.3.2.17 | - | -
88: Glycolaldehyde dehydrogenase | Glycolaldehyde + H2O + NAD(+) <-> Glycolate + NADH | cytoplasm | 1.2.1.21 | - | -
89: Glycolate oxidase | Glycolate + Oxygen -> Glyoxylate + Hydrogen peroxide | cytoplasm | 1.1.3.15 | - | -
91: Aminodeoxychorismate synthase | Chorismate + L-Glutamine -> 4-Amino-4-deoxychorismate + L-Glutamate | cytoplasm | 6.3.5.8 | - | -
92: Aminodeoxychorismate lyase | 4-Amino-4-deoxychorismate -> 4-Aminobenzoate + Pyruvate | cytoplasm | 4.1.3.38 | - | -